2702.328 (emmamglass/Gardnerella_Pangenome): Valine, leucine and isoleucine degradation
Organism: Gardnerella vaginalis
4 reactions and 3 genes.
The model file names no subsystems; reactions are grouped by the subsystem or pathway that their identifiers have in BiGG, VMH, KEGG or MetaCyc, so a group may be only a fragment of its pathway.
Gene identifiers with a prefix, such as gvg:HMPREF0421_20722, appear to be sequence matches in KEGG and can belong to other species.

1. Valine Transaminase, EC 2.6.1.42, 2.6.1.6
   2-Oxoglutarate + L-Valine ⇌ 3-Methyl-2-oxobutanoate + L-Glutamate  (cytosol)
   Genes: gvg:HMPREF0421_20722

2. Isoleucine Transaminase, EC 2.6.1.42
   2-Oxoglutarate + L-Isoleucine ⇌ 3MOP + L-Glutamate  (cytosol)
   Genes: gvg:HMPREF0421_20722

3. BRANCHED-CHAINAMINOTRANSFERLEU-RXN, EC 2.6.1.42, 2.6.1.6, 2.6.1.67
   L-Leucine + 2-Oxoglutarate ⇌ 4MOP + L-Glutamate  (cytosol)
   Genes: gvg:HMPREF0421_20722

4. Propionyl-Coa Carboxylase, EC 6.4.1.3
   ATP + Propionyl-CoA + H2CO3 → D-methylmalonyl-CoA + ADP + Phosphate + H+  (cytosol)
   Genes: gvh:HMPREF9231_0304 or gvg:HMPREF0421_21230